Peptidoglycan biosynthesis in Listeria monocytogenes serotype 1/2a str. 10-1321
Subsystem of 1196191.3 (emmamglass/PATHGENN), a genome-scale metabolic model of Listeria monocytogenes serotype 1/2a str. 10-1321. It holds 8 reactions and 10 genes.
The model file names no subsystems; reactions are grouped by the subsystem or pathway that their identifiers have in BiGG, VMH, KEGG or MetaCyc, so a group may be only a fragment of its pathway.
The model names genes by KEGG entries, such as hmo:HM1_1592. These are probably homologs, not this organism's own genes.

1. Udp-N-Acetylmuramoyl-L-Alanyl-D-Glutamyl-L-Lysine:Alanyl-D-Alanine Ligase (Adp-Forming), EC 6.3.2.10
   UDP-N-acetylmuramoyl-L-alanyl-D-glutamyl-L-lysine + ATP + Ala-Ala ⇌ UDP-N-acetylmuramoyl-L-alanyl-D-glutamyl-L-lysyl-D-alanyl-D-alanine + ADP + Phosphate + H+  (cytosol)
   Genes: hmo:HM1_1592 or kim:G3T16_04170 or halk:CUU95_12670 or dsf:UWK_01734 or lmn:LM5578_0935

2. Undecaprenyl-diphosphate phosphohydrolase, EC 3.6.1.27
   Bactoprenyl diphosphate + H2O → Undecaprenylphosphate + Phosphate + 2 H+  (cytosol)
   Genes: lmn:LM5578_1770 or lmo:lmo2017

3. Udpmurac(Oyl-L-Ala-D-Gamma-Glu-L-Lys-D-Ala-D-Ala):Undecaprenyl-Phosphate Phospho-N-Acetylmuramoyl-Pentapeptide-Transferase, EC 2.7.8.13
   UDPMurAc(oyl-L-Ala-D-gamma-Glu-L-Lys-D-Ala-D-Ala) + Undecaprenylphosphate ⇌ MurAc(oyl-L-Ala-D-gamma-Glu-L-Lys-D-Ala-D-Ala)-diphospho- undecaprenol + UMP  (cytosol)
   Genes: lmo:lmo2037

4. Udp-N-Acetylmuramoyl-L-Alanyl-Gamma-D-Glutamyl-Meso-2,6-Diaminopimeloyl-D-Alanyl-D-Alanine:Undecaprenyl-Phosphate Phospho-N-Acetylmuramoyl-Pentapeptide-Transferase, EC 2.7.8.13
   Undecaprenylphosphate + UDP-N-acetylmuramoyl-L-alanyl-D-glutamyl-6-carboxy-L-lysyl-D-alanyl- D-alanine ⇌ UMP + Undecaprenyl-diphospho-N-acetylmuramoyl-L-alanyl-D-glutamyl-meso-2-6-diaminopimeloyl-D-alanyl-D-alanine  (cytosol)
   Genes: lmo:lmo2037

5. Udp-N-Acetyl-D-Glucosamine:Undecaprenyl-Diphospho-N-Acetylmuramoyl-L-Alanyl-Gamma-D-Glutamyl-Meso-2,6-Diaminopimeloyl-D-Alanyl-D-Alanine 4-Beta-N-Acetylglucosaminlytransferase, EC 2.4.1.227
   Undecaprenyl-diphospho-N-acetylmuramoyl-L-alanyl-D-glutamyl-meso-2-6-diaminopimeloyl-D-alanyl-D-alanine + UDP-N-acetylglucosamine ⇌ Undecaprenyl-diphospho-N-acetylmuramoyl--N-acetylglucosamine-L-ala-D-glu-meso-2-6-diaminopimeloyl-D-ala-D-ala + UDP  (cytosol)
   Genes: lxy:O159_16300 or lmn:LM5578_2238

6. Udp-N-Acetyl-D-Glucosamine:N-Acetyl-Alpha-D-Muramyl(Oyl-L-Ala-Gamma-D-Glu-L-Lys-D-Ala-D-Ala)-Diphosphoundecaprenol 4-Beta-N-Acetylglucosaminlytransferase, EC 2.4.1.227
   MurAc(oyl-L-Ala-D-gamma-Glu-L-Lys-D-Ala-D-Ala)-diphospho- undecaprenol + UDP-N-acetylglucosamine ⇌ Undecaprenyl-diphospho-N-acetylmuramoyl-(N-acetylglucosamine)-L-alanyl-gamma-D-glutamyl-L-lysyl-D-alanyl-D-alanine + UDP  (cytosol)
   Genes: lxy:O159_16300 or lmn:LM5578_2238

7. UDP-N-acetylmuramoyl-L-alanyl-D-glutamate:L-lysine ligase, EC 6.3.2.7
   ATP + L-Lysine + UDP-N-acetylmuramoyl-L-alanyl-D-glutamate → UDP-N-acetylmuramoyl-L-alanyl-gamma-D-glutamyl-L-lysine + ADP + Phosphate + H+  (cytosol)

8. UDP-N-acetylmuramoyl-L-alanyl-D-glutamyl-L-lysine:alanyl-D-alanine, EC 6.3.2.10
   UDP-N-acetylmuramoyl-L-alanyl-gamma-D-glutamyl-L-lysine + ATP + Ala-Ala → UDPMurAc(oyl-L-Ala-D-gamma-Glu-L-Lys-D-Ala-D-Ala) + ADP + Phosphate + H+  (cytosol)

Genes: lxy:O159_16300, lmn:LM5578_2238, hmo:HM1_1592, kim:G3T16_04170, halk:CUU95_12670, dsf:UWK_01734, lmn:LM5578_0935, lmn:LM5578_1770, lmo:lmo2017, lmo:lmo2037